AGORA2 Bacillus cereus VDM062: Aminobenzoate degradation
Organism: Bacillus cereus VDM062
5 reactions and 14 genes.

reaction | equation | compartment | EC | gene rule | PMID
4 hydroxybenzoate carboxy lyase phenol forming | 4-hydroxybenzoate + proton <=> Carbon dioxide + Phenol | cytosol | - | IKS_RS07280 | -
Aryl dialkyl phosphate hydrolase | Aryl dialkyl phosphate + Water <=> Dialkyl phosphate + proton + Phenol | cytosol | - | WP_002186358.1 or IKS_RS21860 | -
4-Nitrophenyl phosphate phosphohydrolase | 4-nitrophenyl phosphate(2-) + Water => proton + hydrogenphosphate + 4-Hydroxynitrobenzene, p-Nitrophenol | cytosol | 3.1.3.1, 3.1.3.2, 3.1.3.41 | WP_002191018.1 or WP_002029574.1 or WP_002190369.1 or WP_002190181.1 or WP_002010780.1 or IKS_RS07255 or WP_002143668.1 or IKS_RS12560 or WP_002192485.1 | -
Acylamide aminohydrolase | Benzamide + Water => benzoate + Ammonium | cytosol | 3.5.1.4 | IKS_RS08935 | -
Digallate acylhydrolase | Digallate + Water <=> 2 Gallate + proton | cytosol | - | WP_002190155.1 | -

Genes: IKS_RS07280, WP_002191018.1, WP_002029574.1, WP_002190369.1, WP_002190181.1, WP_002010780.1, IKS_RS07255, WP_002143668.1, IKS_RS12560, WP_002192485.1, WP_002186358.1, IKS_RS21860, IKS_RS08935, WP_002190155.1